Tepidimicrobiaceae_MAG_02__testmultiplegenomes_RAST_fbamodel_SEED_model (TheMEMOLab/SalmonMicrobialGenomeAtlas_SMGA): Reactions with no subsystem (part 1 of 2)
Organism: an organism or community that the file does not name
169 reactions and 205 genes.

reaction | equation | compartment | EC | gene rule | PMID
NADH dehydrogenase (menaquinone-8 & 0 protons) | NADH + H+ + Menaquinone 8 => NAD + Menaquinol 8 | cytosol_0 | 1.6.5.3 | Tepidimicrobiaceae_MAG_02__testmultiplegenomes.RAST.CDS.2336 | -
lactate oxidation | L-Lactate + Ubiquinone-8 => Pyruvate + Ubiquinol-8 | cytosol_0 | 1.1.2.3 | Tepidimicrobiaceae_MAG_02__testmultiplegenomes.RAST.CDS.2323 | -
UTP pyruvate 2 O phosphotransferase | Pyruvate + UTP => UDP + Phosphoenolpyruvate + H+ | cytosol_0 | 2.7.1.40 | Tepidimicrobiaceae_MAG_02__testmultiplegenomes.RAST.CDS.2306 | -
CTP pyruvate 2 O phosphotransferase | Pyruvate + CTP => Phosphoenolpyruvate + H+ + CDP | cytosol_0 | 2.7.1.40 | Tepidimicrobiaceae_MAG_02__testmultiplegenomes.RAST.CDS.2306 | -
3 deoxy D manno octulosonate D arabinose lyase pyruvate forming | D-Arabinose + Pyruvate => KDO | cytosol_0 | 4.1.2.23 | unknown gene | -
L-Lactate dehydrogenase (menaquinone) | L-Lactate + Menaquinone 8 => Pyruvate + Menaquinol 8 | cytosol_0 | 1.1.2.3 | Tepidimicrobiaceae_MAG_02__testmultiplegenomes.RAST.CDS.2323 | -
D glucose 6 phosphate aldose ketose isomerase | D-glucose-6-phosphate <=> D-fructose-6-phosphate | cytosol_0 | 5.3.1.9 | Tepidimicrobiaceae_MAG_02__testmultiplegenomes.RAST.CDS.2679 or Tepidimicrobiaceae_MAG_02__testmultiplegenomes.RAST.CDS.1995 | -
Dihydrolipoamide:NAD+ oxidoreductase | NAD + Dihydrolipoamide <=> NADH + H+ + Lipoamide | cytosol_0 | 1.8.1.4 | Tepidimicrobiaceae_MAG_02__testmultiplegenomes.RAST.CDS.1866 | -
palmitoyl-lipoteichoic acid synthesis (n=24), linked, glucose substituted | 24 UDP-glucose + Palmitoyllipoteichoic acid (n=24), linked, unsubstituted <=> 24 UDP + Palmitoyllipoteichoic acid (n=24), linked, glucose substituted | cytosol_0 | 2.4.1.52 | Tepidimicrobiaceae_MAG_02__testmultiplegenomes.RAST.CDS.1258 or Tepidimicrobiaceae_MAG_02__testmultiplegenomes.RAST.CDS.2194 | -
Acyl carrier protein acetyltransferase | CoA + Myristoyl-ACP <=> Myristoyl-CoA + ACP | cytosol_0 | - | Tepidimicrobiaceae_MAG_02__testmultiplegenomes.RAST.CDS.838 | -
stearyl-ACP:[acyl-carrier-protein] transferase | CoA + H+ + Octodecanoyl-ACP <=> strcoa + ACP | cytosol_0 | 2.3.1.3 | Tepidimicrobiaceae_MAG_02__testmultiplegenomes.RAST.CDS.838 | -
acyl-[acyl-carrier-protein] synthetase  (n-C16:1) | ATP + ACP + hexadecenoate => PPi + AMP + 2 H+ + Hexadecenoyl-ACP | cytosol_0 | 6.2.1.20 | Tepidimicrobiaceae_MAG_02__testmultiplegenomes.RAST.CDS.836 or Tepidimicrobiaceae_MAG_02__testmultiplegenomes.RAST.CDS.2808 | -
laurate acyl carrier protein ligase | ATP + ddca + ACP => PPi + AMP + H+ + Dodecanoyl-ACP | cytosol_0 | 6.2.1.20 | Tepidimicrobiaceae_MAG_02__testmultiplegenomes.RAST.CDS.2808 or Tepidimicrobiaceae_MAG_02__testmultiplegenomes.RAST.CDS.836 | -
glycerol-3-phosphate acyltransferase (C12:0) | Glycerol-3-phosphate + Dodecanoyl-ACP => ACP + 1-dodecanoyl-sn-glycerol 3-phosphate | cytosol_0 | 2.3.1.15 | Tepidimicrobiaceae_MAG_02__testmultiplegenomes.RAST.CDS.2808 or Tepidimicrobiaceae_MAG_02__testmultiplegenomes.RAST.CDS.836 | -
acyl-[acyl-carrier-protein] synthetase  (n-C14:1) | ATP + ACP + tetradecenoate => PPi + AMP + 2 H+ + Tetradecenoyl-ACP | cytosol_0 | 6.2.1.20 | Tepidimicrobiaceae_MAG_02__testmultiplegenomes.RAST.CDS.2808 or Tepidimicrobiaceae_MAG_02__testmultiplegenomes.RAST.CDS.836 | -
glycerol-3-phosphate acyltransferase (C14:1) | 2 H+ + Glycerol-3-phosphate + Tetradecenoyl-ACP => ACP + 1-tetradec-7-enoyl-sn-glycerol 3-phosphate | cytosol_0 | 2.3.1.15 | Tepidimicrobiaceae_MAG_02__testmultiplegenomes.RAST.CDS.2808 or Tepidimicrobiaceae_MAG_02__testmultiplegenomes.RAST.CDS.836 | -
GramNegativeBiomass auto biomass | 0.00280616 Co2+ + 0.427934 L-Alanine + 0.00280616 10-Formyltetrahydrofolate + 0.0311453 Phosphatidylglycerol dioctadecanoyl + 0.00280616 UDP-N-acetylglucosamine + 0.135407 GTP + 0.00280616 FMN + 0.184355 L-Proline + 0.00280616 Fe2+ + 0.00280616 Siroheme + 0.241799 L-Isoleucine + 0.375389 L-Leucine + 0.00280616 FAD + 0.00280616 GSH + 0.00280616 Cu2+ + 0.00280616 BIOT + 0.00280616 5-Methyltetrahydrofolate + RNA transcription + 0.00280616 Mg + 0.00280616 Sulfate + 0.00280616 Calomide + 0.011056 dGTP + 0.00280616 Putrescine + 0.0209904 TTP + 0.50987 Glycine + 0.00280616 Riboflavin + 0.00280616 NAD + DNA replication + 0.120677 L-Tyrosine + 0.219088 L-Glutamate + 35.5403 H2O + Protein biosynthesis + 0.00280616 ACP + 0.011056 dCTP + 0.00280616 Ubiquinone-8 + 0.00280616 Tetrahydrofolate + 0.285438 L-Lysine + 0.211073 L-Threonine + 0.0841036 CTP + 0.00280616 Pyridoxal phosphate + 0.0311453 phosphatidylethanolamine dioctadecanoyl + 0.0908319 UTP + 0.00280616 Cl- + 0.0209904 dATP + 0.0761465 L-Cysteine + 0.200831 L-Aspartate + 0.00280616 Spermidine + 0.00280616 Heme + 0.0250106 Bactoprenyl diphosphate + 0.00280616 S-Adenosyl-L-methionine + 0.00280616 K+ + 0.00280616 Zn2+ + 0.00280616 2-Demethylmenaquinone 8 + 40.1102 ATP + 0.0250106 Peptidoglycan polymer (n subunits) + 0.200831 L-Asparagine + 0.00280616 Mn2+ + 0.246697 L-Arginine + 0.154519 L-Phenylalanine + 0.00280616 NADP + 0.00280616 Menaquinone 8 + 0.00280616 fe3 + 0.0311453 Stearoylcardiolipin (B. subtilis) + 0.219088 L-Glutamine + 0.127801 L-Methionine + 0.0792636 L-Histidine + 0.00280616 Ca2+ + 0.352233 L-Valine + 0.179456 L-Serine + 0.00280616 CoA + 0.0250106 core oligosaccharide lipid A + 0.0472019 L-Tryptophan + 0.00280616 TPP => 39.9972 Phosphate + 0.0250106 Peptidoglycan polymer (n-1 subunits) + 40 ADP + Biomass + 0.00280616 Dimethylbenzimidazole + 0.484611 PPi + 0.00280616 Cobinamide + 40 H+ + 0.00280616 apo-ACP | cytosol_0 | - | - | -
Peptidoglycan subunit synthesis | Undecaprenyl-diphospho-N-acetylmuramoyl--N-acetylglucosamine-L-ala-D-glu-meso-2-6-diaminopimeloyl-D-ala-D-ala + Peptidoglycan polymer (n-1 subunits) <=> Bactoprenyl diphosphate + Peptidoglycan polymer (n subunits) | cytosol_0 | - | Tepidimicrobiaceae_MAG_02__testmultiplegenomes.RAST.CDS.466 or Tepidimicrobiaceae_MAG_02__testmultiplegenomes.RAST.CDS.1548 | -
DNA replication | => DNA replication | cytosol_0 | - | Tepidimicrobiaceae_MAG_02__testmultiplegenomes.RAST.CDS.2708 or ((Tepidimicrobiaceae_MAG_02__testmultiplegenomes.RAST.CDS.2122 or Tepidimicrobiaceae_MAG_02__testmultiplegenomes.RAST.CDS.575) and (Tepidimicrobiaceae_MAG_02__testmultiplegenomes.RAST.CDS.2123 or Tepidimicrobiaceae_MAG_02__testmultiplegenomes.RAST.CDS.574) and Tepidimicrobiaceae_MAG_02__testmultiplegenomes.RAST.CDS.1983 and Tepidimicrobiaceae_MAG_02__testmultiplegenomes.RAST.CDS.2743 and (Tepidimicrobiaceae_MAG_02__testmultiplegenomes.RAST.CDS.2309 or Tepidimicrobiaceae_MAG_02__testmultiplegenomes.RAST.CDS.2764) and Tepidimicrobiaceae_MAG_02__testmultiplegenomes.RAST.CDS.595 and Tepidimicrobiaceae_MAG_02__testmultiplegenomes.RAST.CDS.2811 and Tepidimicrobiaceae_MAG_02__testmultiplegenomes.RAST.CDS.2742 and Tepidimicrobiaceae_MAG_02__testmultiplegenomes.RAST.CDS.596 and Tepidimicrobiaceae_MAG_02__testmultiplegenomes.RAST.CDS.1820 and (Tepidimicrobiaceae_MAG_02__testmultiplegenomes.RAST.CDS.2454 or Tepidimicrobiaceae_MAG_02__testmultiplegenomes.RAST.CDS.982) and Tepidimicrobiaceae_MAG_02__testmultiplegenomes.RAST.CDS.1459 and Tepidimicrobiaceae_MAG_02__testmultiplegenomes.RAST.CDS.2281 and Tepidimicrobiaceae_MAG_02__testmultiplegenomes.RAST.CDS.1374 and Tepidimicrobiaceae_MAG_02__testmultiplegenomes.RAST.CDS.1959) or Tepidimicrobiaceae_MAG_02__testmultiplegenomes.RAST.CDS.449 | -
aminopeptidase | H2O + gly-asp-L <=> Glycine + L-Aspartate | cytosol_0 | 3.4.13.18 | Tepidimicrobiaceae_MAG_02__testmultiplegenomes.RAST.CDS.914 or Tepidimicrobiaceae_MAG_02__testmultiplegenomes.RAST.CDS.1082 or (Tepidimicrobiaceae_MAG_02__testmultiplegenomes.RAST.CDS.365 or Tepidimicrobiaceae_MAG_02__testmultiplegenomes.RAST.CDS.105 or Tepidimicrobiaceae_MAG_02__testmultiplegenomes.RAST.CDS.1816 or Tepidimicrobiaceae_MAG_02__testmultiplegenomes.RAST.CDS.1817) or Tepidimicrobiaceae_MAG_02__testmultiplegenomes.RAST.CDS.1082 | -
Gly-Phe aminopeptidase | H2O + Gly-Phe <=> Glycine + L-Phenylalanine | cytosol_0 | 3.4.11.2 | Tepidimicrobiaceae_MAG_02__testmultiplegenomes.RAST.CDS.914 or Tepidimicrobiaceae_MAG_02__testmultiplegenomes.RAST.CDS.1082 or (Tepidimicrobiaceae_MAG_02__testmultiplegenomes.RAST.CDS.365 or Tepidimicrobiaceae_MAG_02__testmultiplegenomes.RAST.CDS.1816 or Tepidimicrobiaceae_MAG_02__testmultiplegenomes.RAST.CDS.1817 or Tepidimicrobiaceae_MAG_02__testmultiplegenomes.RAST.CDS.105) or Tepidimicrobiaceae_MAG_02__testmultiplegenomes.RAST.CDS.1082 | -
aminopeptidase | H2O + L-alanylglycine <=> Glycine + L-Alanine | cytosol_0 | 3.4.13.18 | Tepidimicrobiaceae_MAG_02__testmultiplegenomes.RAST.CDS.914 or Tepidimicrobiaceae_MAG_02__testmultiplegenomes.RAST.CDS.1082 or (Tepidimicrobiaceae_MAG_02__testmultiplegenomes.RAST.CDS.365 or Tepidimicrobiaceae_MAG_02__testmultiplegenomes.RAST.CDS.1816 or Tepidimicrobiaceae_MAG_02__testmultiplegenomes.RAST.CDS.105 or Tepidimicrobiaceae_MAG_02__testmultiplegenomes.RAST.CDS.1817) or Tepidimicrobiaceae_MAG_02__testmultiplegenomes.RAST.CDS.1082 | -
Gly-Try aminopeptidase | H2O + Gly-Tyr <=> Glycine + L-Tyrosine | cytosol_0 | 3.4.11.2 | Tepidimicrobiaceae_MAG_02__testmultiplegenomes.RAST.CDS.914 or Tepidimicrobiaceae_MAG_02__testmultiplegenomes.RAST.CDS.1082 or (Tepidimicrobiaceae_MAG_02__testmultiplegenomes.RAST.CDS.365 or Tepidimicrobiaceae_MAG_02__testmultiplegenomes.RAST.CDS.1816 or Tepidimicrobiaceae_MAG_02__testmultiplegenomes.RAST.CDS.105 or Tepidimicrobiaceae_MAG_02__testmultiplegenomes.RAST.CDS.1817) or Tepidimicrobiaceae_MAG_02__testmultiplegenomes.RAST.CDS.1082 | -
aminopeptidase | H2O + Gly-Gln <=> Glycine + L-Glutamine | cytosol_0 | 3.4.13.18 | Tepidimicrobiaceae_MAG_02__testmultiplegenomes.RAST.CDS.914 or Tepidimicrobiaceae_MAG_02__testmultiplegenomes.RAST.CDS.1082 or (Tepidimicrobiaceae_MAG_02__testmultiplegenomes.RAST.CDS.365 or Tepidimicrobiaceae_MAG_02__testmultiplegenomes.RAST.CDS.1816 or Tepidimicrobiaceae_MAG_02__testmultiplegenomes.RAST.CDS.105 or Tepidimicrobiaceae_MAG_02__testmultiplegenomes.RAST.CDS.1817) or Tepidimicrobiaceae_MAG_02__testmultiplegenomes.RAST.CDS.1082 | -
Gly-Cys aminopeptidase | H2O + Gly-Cys <=> Glycine + L-Cysteine | cytosol_0 | 3.4.11.2 | Tepidimicrobiaceae_MAG_02__testmultiplegenomes.RAST.CDS.914 or Tepidimicrobiaceae_MAG_02__testmultiplegenomes.RAST.CDS.1082 or (Tepidimicrobiaceae_MAG_02__testmultiplegenomes.RAST.CDS.1816 or Tepidimicrobiaceae_MAG_02__testmultiplegenomes.RAST.CDS.105 or Tepidimicrobiaceae_MAG_02__testmultiplegenomes.RAST.CDS.1817 or Tepidimicrobiaceae_MAG_02__testmultiplegenomes.RAST.CDS.365) or Tepidimicrobiaceae_MAG_02__testmultiplegenomes.RAST.CDS.1082 | -
methionyl aminopeptidase | H2O + gly-glu-L <=> L-Glutamate + Glycine | cytosol_0 | - | Tepidimicrobiaceae_MAG_02__testmultiplegenomes.RAST.CDS.914 or Tepidimicrobiaceae_MAG_02__testmultiplegenomes.RAST.CDS.1082 or (Tepidimicrobiaceae_MAG_02__testmultiplegenomes.RAST.CDS.365 or Tepidimicrobiaceae_MAG_02__testmultiplegenomes.RAST.CDS.1816 or Tepidimicrobiaceae_MAG_02__testmultiplegenomes.RAST.CDS.105 or Tepidimicrobiaceae_MAG_02__testmultiplegenomes.RAST.CDS.1817) or Tepidimicrobiaceae_MAG_02__testmultiplegenomes.RAST.CDS.1082 | -
10-Formyltetrahydrofolate:L-glutamate ligase (ADP-forming) | ATP + L-Glutamate + 10-Formyltetrahydrofolate => ADP + Phosphate + H+ + 10-Formyl-THF-L-glutamate | cytosol_0 | 6.3.2.12, 6.3.2.17 | Tepidimicrobiaceae_MAG_02__testmultiplegenomes.RAST.CDS.2447 and Tepidimicrobiaceae_MAG_02__testmultiplegenomes.RAST.CDS.2447 | -
methionyl aminopeptidase | H2O + ala-L-glu-L <=> L-Glutamate + L-Alanine | cytosol_0 | - | Tepidimicrobiaceae_MAG_02__testmultiplegenomes.RAST.CDS.914 or Tepidimicrobiaceae_MAG_02__testmultiplegenomes.RAST.CDS.1082 or (Tepidimicrobiaceae_MAG_02__testmultiplegenomes.RAST.CDS.105 or Tepidimicrobiaceae_MAG_02__testmultiplegenomes.RAST.CDS.1816 or Tepidimicrobiaceae_MAG_02__testmultiplegenomes.RAST.CDS.1817 or Tepidimicrobiaceae_MAG_02__testmultiplegenomes.RAST.CDS.365) or Tepidimicrobiaceae_MAG_02__testmultiplegenomes.RAST.CDS.1082 | -
gamma glutamyltranspeptidase family protein | L-Glutamate + H+ + L-3-Cyanoalanine => H2O + CO2 + gamma-Glutamyl-3-aminopropiononitrile | cytosol_0 | 2.3.2.2 | Tepidimicrobiaceae_MAG_02__testmultiplegenomes.RAST.CDS.2609 | -
methionyl aminopeptidase | H2O + ala-L-Thr-L <=> L-Alanine + L-Threonine | cytosol_0 | - | Tepidimicrobiaceae_MAG_02__testmultiplegenomes.RAST.CDS.914 or Tepidimicrobiaceae_MAG_02__testmultiplegenomes.RAST.CDS.1082 or (Tepidimicrobiaceae_MAG_02__testmultiplegenomes.RAST.CDS.1817 or Tepidimicrobiaceae_MAG_02__testmultiplegenomes.RAST.CDS.1816 or Tepidimicrobiaceae_MAG_02__testmultiplegenomes.RAST.CDS.105 or Tepidimicrobiaceae_MAG_02__testmultiplegenomes.RAST.CDS.365) or Tepidimicrobiaceae_MAG_02__testmultiplegenomes.RAST.CDS.1082 | -
aminopeptidase | H2O + Ala-Gln <=> L-Alanine + L-Glutamine | cytosol_0 | 3.4.13.18 | Tepidimicrobiaceae_MAG_02__testmultiplegenomes.RAST.CDS.914 or Tepidimicrobiaceae_MAG_02__testmultiplegenomes.RAST.CDS.1082 or (Tepidimicrobiaceae_MAG_02__testmultiplegenomes.RAST.CDS.1817 or Tepidimicrobiaceae_MAG_02__testmultiplegenomes.RAST.CDS.1816 or Tepidimicrobiaceae_MAG_02__testmultiplegenomes.RAST.CDS.105 or Tepidimicrobiaceae_MAG_02__testmultiplegenomes.RAST.CDS.365) or Tepidimicrobiaceae_MAG_02__testmultiplegenomes.RAST.CDS.1082 | -
aminopeptidase | H2O + ala-L-asp-L <=> L-Alanine + L-Aspartate | cytosol_0 | 3.4.13.18 | Tepidimicrobiaceae_MAG_02__testmultiplegenomes.RAST.CDS.914 or Tepidimicrobiaceae_MAG_02__testmultiplegenomes.RAST.CDS.1082 or (Tepidimicrobiaceae_MAG_02__testmultiplegenomes.RAST.CDS.365 or Tepidimicrobiaceae_MAG_02__testmultiplegenomes.RAST.CDS.105 or Tepidimicrobiaceae_MAG_02__testmultiplegenomes.RAST.CDS.1816 or Tepidimicrobiaceae_MAG_02__testmultiplegenomes.RAST.CDS.1817) or Tepidimicrobiaceae_MAG_02__testmultiplegenomes.RAST.CDS.1082 | -
aminopeptidase | H2O + Ala-His <=> L-Alanine + L-Histidine | cytosol_0 | 3.4.13.18 | Tepidimicrobiaceae_MAG_02__testmultiplegenomes.RAST.CDS.914 or Tepidimicrobiaceae_MAG_02__testmultiplegenomes.RAST.CDS.1082 or (Tepidimicrobiaceae_MAG_02__testmultiplegenomes.RAST.CDS.365 or Tepidimicrobiaceae_MAG_02__testmultiplegenomes.RAST.CDS.1817 or Tepidimicrobiaceae_MAG_02__testmultiplegenomes.RAST.CDS.1816 or Tepidimicrobiaceae_MAG_02__testmultiplegenomes.RAST.CDS.105) or Tepidimicrobiaceae_MAG_02__testmultiplegenomes.RAST.CDS.1082 | -
methionyl aminopeptidase | H2O + H+ + met-L-ala-L <=> L-Alanine + L-Methionine | cytosol_0 | - | Tepidimicrobiaceae_MAG_02__testmultiplegenomes.RAST.CDS.914 or Tepidimicrobiaceae_MAG_02__testmultiplegenomes.RAST.CDS.1082 or (Tepidimicrobiaceae_MAG_02__testmultiplegenomes.RAST.CDS.365 or Tepidimicrobiaceae_MAG_02__testmultiplegenomes.RAST.CDS.1816 or Tepidimicrobiaceae_MAG_02__testmultiplegenomes.RAST.CDS.1817 or Tepidimicrobiaceae_MAG_02__testmultiplegenomes.RAST.CDS.105) or Tepidimicrobiaceae_MAG_02__testmultiplegenomes.RAST.CDS.1082 | -
L methionine thioredoxin disulfide S oxidoreductase L methionine R S oxide forming | H2O + L-Methionine + trdox <=> trdrd + L-Methionine (R)-S-oxide | cytosol_0 | 1.8.4.14 | Tepidimicrobiaceae_MAG_02__testmultiplegenomes.RAST.CDS.1622 | -
O3 acetyl L serine thiosulfate 2 amino 2 carboxyethyltransferase reducing L cysteine forming | H2S2O3 + O-Acetyl-L-serine + trdrd => Acetate + H+ + Sulfite + L-Cysteine + trdox | cytosol_0 | 2.5.1.47, 2.5.1.49 | Tepidimicrobiaceae_MAG_02__testmultiplegenomes.RAST.CDS.2022 | -
sulphite reductase | 3 H2O + H2S + 3 Oxidizedferredoxin <=> 6 H+ + Sulfite + 3 Reducedferredoxin | cytosol_0 | 1.8.7.1 | Tepidimicrobiaceae_MAG_02__testmultiplegenomes.RAST.CDS.1220 | -
pyruvate ferredoxin oxidoreductase | CO2 + Acetyl-CoA + H+ + Reducedferredoxin => CoA + Pyruvate + Oxidizedferredoxin | cytosol_0 | 1.2.7.1 | Tepidimicrobiaceae_MAG_02__testmultiplegenomes.RAST.CDS.1877 or Tepidimicrobiaceae_MAG_02__testmultiplegenomes.RAST.CDS.2322 | -
hydrogen ferredoxin oxidoreductase | 2 H+ + 2 Reducedferredoxin <=> 2 Oxidizedferredoxin + H2 | cytosol_0 | 1.12.7.2, 1.12.99.- | (Tepidimicrobiaceae_MAG_02__testmultiplegenomes.RAST.CDS.848 or Tepidimicrobiaceae_MAG_02__testmultiplegenomes.RAST.CDS.2115) or (Tepidimicrobiaceae_MAG_02__testmultiplegenomes.RAST.CDS.2112 or Tepidimicrobiaceae_MAG_02__testmultiplegenomes.RAST.CDS.845 or Tepidimicrobiaceae_MAG_02__testmultiplegenomes.RAST.CDS.17 or Tepidimicrobiaceae_MAG_02__testmultiplegenomes.RAST.CDS.2026) or (Tepidimicrobiaceae_MAG_02__testmultiplegenomes.RAST.CDS.2114 or Tepidimicrobiaceae_MAG_02__testmultiplegenomes.RAST.CDS.2026 or Tepidimicrobiaceae_MAG_02__testmultiplegenomes.RAST.CDS.847 or Tepidimicrobiaceae_MAG_02__testmultiplegenomes.RAST.CDS.17) or (Tepidimicrobiaceae_MAG_02__testmultiplegenomes.RAST.CDS.1325 or Tepidimicrobiaceae_MAG_02__testmultiplegenomes.RAST.CDS.846 or Tepidimicrobiaceae_MAG_02__testmultiplegenomes.RAST.CDS.2113) | -
3 indol 3 ylpyruvate ferredoxin oxidoreductase decarboxylating CoA indole acetylating | CoA + Indolepyruvate + Oxidizedferredoxin <=> CO2 + S-2-(Indol-3-yl)acetyl-CoA + Reducedferredoxin | cytosol_0 | 1.2.7.8 | (Tepidimicrobiaceae_MAG_02__testmultiplegenomes.RAST.CDS.1452 or Tepidimicrobiaceae_MAG_02__testmultiplegenomes.RAST.CDS.1010) or (Tepidimicrobiaceae_MAG_02__testmultiplegenomes.RAST.CDS.943 or Tepidimicrobiaceae_MAG_02__testmultiplegenomes.RAST.CDS.1451 or Tepidimicrobiaceae_MAG_02__testmultiplegenomes.RAST.CDS.1011) | -
peptide-methionine:thioredoxin-disulfide S-oxidoreductase | H2O + trdox + Peptide-L-methionine <=> trdrd + Peptide-L-methionine (R)-S-oxide | cytosol_0 | 1.8.4.12 | Tepidimicrobiaceae_MAG_02__testmultiplegenomes.RAST.CDS.2193 or Tepidimicrobiaceae_MAG_02__testmultiplegenomes.RAST.CDS.352 | -
AMP sulfite thioredoxin disulfide oxidoreductaseadenosine 5 phosphosulfate forming | APS + trdrd => AMP + H+ + Sulfite + trdox | cytosol_0 | 1.8.4.10 | Tepidimicrobiaceae_MAG_02__testmultiplegenomes.RAST.CDS.1217 | -
aminopeptidase | H2O + Gly-Met <=> Glycine + L-Methionine | cytosol_0 | 3.4.13.18 | Tepidimicrobiaceae_MAG_02__testmultiplegenomes.RAST.CDS.914 or Tepidimicrobiaceae_MAG_02__testmultiplegenomes.RAST.CDS.1082 or (Tepidimicrobiaceae_MAG_02__testmultiplegenomes.RAST.CDS.1816 or Tepidimicrobiaceae_MAG_02__testmultiplegenomes.RAST.CDS.105 or Tepidimicrobiaceae_MAG_02__testmultiplegenomes.RAST.CDS.1817 or Tepidimicrobiaceae_MAG_02__testmultiplegenomes.RAST.CDS.365) or Tepidimicrobiaceae_MAG_02__testmultiplegenomes.RAST.CDS.1082 | -
Gly-Leu aminopeptidase | H2O + Gly-Leu <=> Glycine + L-Leucine | cytosol_0 | 3.4.11.2 | Tepidimicrobiaceae_MAG_02__testmultiplegenomes.RAST.CDS.914 or Tepidimicrobiaceae_MAG_02__testmultiplegenomes.RAST.CDS.1082 or (Tepidimicrobiaceae_MAG_02__testmultiplegenomes.RAST.CDS.105 or Tepidimicrobiaceae_MAG_02__testmultiplegenomes.RAST.CDS.1816 or Tepidimicrobiaceae_MAG_02__testmultiplegenomes.RAST.CDS.1817 or Tepidimicrobiaceae_MAG_02__testmultiplegenomes.RAST.CDS.365) or Tepidimicrobiaceae_MAG_02__testmultiplegenomes.RAST.CDS.1082 | -
methionyl aminopeptidase | H2O + gly-asn-L <=> Glycine + L-Asparagine | cytosol_0 | - | Tepidimicrobiaceae_MAG_02__testmultiplegenomes.RAST.CDS.914 or Tepidimicrobiaceae_MAG_02__testmultiplegenomes.RAST.CDS.1082 or (Tepidimicrobiaceae_MAG_02__testmultiplegenomes.RAST.CDS.105 or Tepidimicrobiaceae_MAG_02__testmultiplegenomes.RAST.CDS.1816 or Tepidimicrobiaceae_MAG_02__testmultiplegenomes.RAST.CDS.1817 or Tepidimicrobiaceae_MAG_02__testmultiplegenomes.RAST.CDS.365) or Tepidimicrobiaceae_MAG_02__testmultiplegenomes.RAST.CDS.1082 | -
1-tetradecanoyl-sn-glycerol 3-phosphate O-acyltransferase (n-C14:0) | H+ + Myristoyl-ACP + 1-tetradecanoyl-sn-glycerol 3-phosphate => ACP + 1,2-ditetradecanoyl-sn-glycerol 3-phosphate | cytosol_0 | 2.3.1.51 | Tepidimicrobiaceae_MAG_02__testmultiplegenomes.RAST.CDS.2105 | -
CDP-diacylglycerol synthetase (n-C14:0) | CTP + 1,2-ditetradecanoyl-sn-glycerol 3-phosphate => PPi + H+ + CDP-1,2-ditetradecanoylglycerol | cytosol_0 | 2.7.7.41 | Tepidimicrobiaceae_MAG_02__testmultiplegenomes.RAST.CDS.2713 | -
Phosphatidylglycerol synthase (n-C14:0) | Glycerol-3-phosphate + CDP-1,2-ditetradecanoylglycerol <=> CMP + Phosphatidylglycerophosphate ditetradecanoyl | cytosol_0 | 2.7.8.5 | Tepidimicrobiaceae_MAG_02__testmultiplegenomes.RAST.CDS.2078 or Tepidimicrobiaceae_MAG_02__testmultiplegenomes.RAST.CDS.386 or Tepidimicrobiaceae_MAG_02__testmultiplegenomes.RAST.CDS.2469 | -
diacylglycerol kinase (n-C14:1) | ATP + 1,2-Diacyl-sn-glycerol ditetradec-7-enoyl => ADP + 1,2-ditetradec-7-enoyl-sn-glycerol 3-phosphate | cytosol_0 | 2.7.1.107 | Tepidimicrobiaceae_MAG_02__testmultiplegenomes.RAST.CDS.439 | -
CDP-diacylglycerol synthetase (n-C14:1) | CTP + 1,2-ditetradec-7-enoyl-sn-glycerol 3-phosphate => PPi + H+ + CDP-1,2-ditetradec-7-enoylglycerol | cytosol_0 | 2.7.7.41 | Tepidimicrobiaceae_MAG_02__testmultiplegenomes.RAST.CDS.2713 | -
Phosphatidylglycerol synthase (n-C14:1) | Glycerol-3-phosphate + CDP-1,2-ditetradec-7-enoylglycerol <=> CMP + Phosphatidylglycerophosphate ditetradec-7-enoyl | cytosol_0 | 2.7.8.5 | Tepidimicrobiaceae_MAG_02__testmultiplegenomes.RAST.CDS.2078 or Tepidimicrobiaceae_MAG_02__testmultiplegenomes.RAST.CDS.386 or Tepidimicrobiaceae_MAG_02__testmultiplegenomes.RAST.CDS.2469 | -
anteisoheptadecanoyl-Diacylglycerol kinase | ATP + 1,2-Dianteisoheptadecanoyl-sn-glycerol <=> ADP + 1,2-dianteisoheptadecanoyl-sn-glycerol 3-phosphate | cytosol_0 | 2.7.1.107 | Tepidimicrobiaceae_MAG_02__testmultiplegenomes.RAST.CDS.439 | -
anteisoheptadecanoyl-phosphatidate cytidylyltransferase | CTP + 1,2-dianteisoheptadecanoyl-sn-glycerol 3-phosphate => PPi + H+ + CDP-1,2-dianteisoheptadecanoylglycerol | cytosol_0 | 2.7.7.41 | Tepidimicrobiaceae_MAG_02__testmultiplegenomes.RAST.CDS.2713 | -
anteisoheptadecanoyl-CDPdiacylglycerol:sn-glycerol-3-phosphate 3-phosphatidyltransferase | Glycerol-3-phosphate + CDP-1,2-dianteisoheptadecanoylglycerol <=> CMP + Dianteisoheptadecanoylphosphatidylglycerophosphate | cytosol_0 | 2.7.8.5 | Tepidimicrobiaceae_MAG_02__testmultiplegenomes.RAST.CDS.2078 or Tepidimicrobiaceae_MAG_02__testmultiplegenomes.RAST.CDS.386 or Tepidimicrobiaceae_MAG_02__testmultiplegenomes.RAST.CDS.2469 | -
5-methyl-3-hydroxy-hexanoyl-ACP hydro-lyase | 5-methyl-3-hydroxy-hexanoyl-ACP <=> H2O + 5-methyl-trans-hex-2-enoyl-ACP | cytosol_0 | 4.2.1.0 | Tepidimicrobiaceae_MAG_02__testmultiplegenomes.RAST.CDS.841 | -
7-methyl-3-hydroxy-octanoyl-ACP hydro-lyase | 7-methyl-3-hydroxy-octanoyl-ACP <=> H2O + 7-methyl-trans-oct-2-enoyl-ACP | cytosol_0 | 4.2.1.0 | Tepidimicrobiaceae_MAG_02__testmultiplegenomes.RAST.CDS.841 | -
ATP L selenomethione S adenosyltransferase | H2O + ATP + Selenomethionine => Phosphate + PPi + H+ + Se-Adenosylselenomethionine | cytosol_0 | 2.5.1.6 | Tepidimicrobiaceae_MAG_02__testmultiplegenomes.RAST.CDS.2186 | -
NAD kinase (dTTP) | NAD + TTP => NADP + H+ + dTDP | cytosol_0 | 2.7.1.23 | Tepidimicrobiaceae_MAG_02__testmultiplegenomes.RAST.CDS.1541 | -
palmitoyl-lipoteichoic acid synthesis (n=24), linked, N-acetylglucosamine substituted | 24 UDP-N-acetylglucosamine + Palmitoyllipoteichoic acid (n=24), linked, unsubstituted <=> 24 UDP + Palmitoyllipoteichoic acid (n=24), linked, N-acetyl-D-glucosamine | cytosol_0 | 2.7.8.- | Tepidimicrobiaceae_MAG_02__testmultiplegenomes.RAST.CDS.551 or Tepidimicrobiaceae_MAG_02__testmultiplegenomes.RAST.CDS.2131 | -
methionyl aminopeptidase | H2O + gly-pro-L => Glycine + L-Proline | cytosol_0 | - | Tepidimicrobiaceae_MAG_02__testmultiplegenomes.RAST.CDS.914 or Tepidimicrobiaceae_MAG_02__testmultiplegenomes.RAST.CDS.1082 or (Tepidimicrobiaceae_MAG_02__testmultiplegenomes.RAST.CDS.105 or Tepidimicrobiaceae_MAG_02__testmultiplegenomes.RAST.CDS.1816 or Tepidimicrobiaceae_MAG_02__testmultiplegenomes.RAST.CDS.1817 or Tepidimicrobiaceae_MAG_02__testmultiplegenomes.RAST.CDS.365) or Tepidimicrobiaceae_MAG_02__testmultiplegenomes.RAST.CDS.1082 | -
isopentadecanoyl-Diacylglycerol kinase | ATP + 1,2-Diisopentadecanoyl-sn-glycerol <=> ADP + 1,2-diisopentadecanoyl-sn-glycerol 3-phosphate | cytosol_0 | 2.7.1.107 | Tepidimicrobiaceae_MAG_02__testmultiplegenomes.RAST.CDS.439 | -
isopentadecanoyl-phosphatidate cytidylyltransferase | CTP + 1,2-diisopentadecanoyl-sn-glycerol 3-phosphate => PPi + H+ + CDP-1,2-diisopentadecanoylglycerol | cytosol_0 | 2.7.7.41 | Tepidimicrobiaceae_MAG_02__testmultiplegenomes.RAST.CDS.2713 | -
isopentadecanoyl-CDPdiacylglycerol:sn-glycerol-3-phosphate 3-phosphatidyltransferase | Glycerol-3-phosphate + CDP-1,2-diisopentadecanoylglycerol <=> CMP + Diisopentadecanoylphosphatidylglycerophosphate | cytosol_0 | 2.7.8.5 | Tepidimicrobiaceae_MAG_02__testmultiplegenomes.RAST.CDS.2469 or Tepidimicrobiaceae_MAG_02__testmultiplegenomes.RAST.CDS.386 or Tepidimicrobiaceae_MAG_02__testmultiplegenomes.RAST.CDS.2078 | -
anteisopentadecanoyl-lipoteichoic acid synthesis (n=24), linked, N-acetylglucosamine substituted | 24 UDP-N-acetylglucosamine + Anteisopentadecanoyllipoteichoic acid (n=24), linked, unsubstituted <=> 24 UDP + Anteisopentadecanoyllipoteichoic acid (n=24), linked, N-acetyl-D-glucosamine | cytosol_0 | 2.7.8.- | Tepidimicrobiaceae_MAG_02__testmultiplegenomes.RAST.CDS.2131 or Tepidimicrobiaceae_MAG_02__testmultiplegenomes.RAST.CDS.551 | -
diacylglycerol kinase (n-C18:1) | ATP + 1,2-Diacyl-sn-glycerol dioctadec-11-enoyl <=> ADP + 1,2-dioctadec-11-enoyl-sn-glycerol 3-phosphate | cytosol_0 | 2.7.1.107 | Tepidimicrobiaceae_MAG_02__testmultiplegenomes.RAST.CDS.439 | -
CDP-diacylglycerol synthetase (n-C18:1) | CTP + 1,2-dioctadec-11-enoyl-sn-glycerol 3-phosphate => PPi + H+ + CDP-1,2-dioctadec-11-enoylglycerol | cytosol_0 | 2.7.7.41 | Tepidimicrobiaceae_MAG_02__testmultiplegenomes.RAST.CDS.2713 | -
Phosphatidylglycerol synthase (n-C18:1) | Glycerol-3-phosphate + CDP-1,2-dioctadec-11-enoylglycerol <=> CMP + Phosphatidylglycerophosphate dioctadec-11-enoyl | cytosol_0 | 2.7.8.5 | Tepidimicrobiaceae_MAG_02__testmultiplegenomes.RAST.CDS.2078 or Tepidimicrobiaceae_MAG_02__testmultiplegenomes.RAST.CDS.2469 or Tepidimicrobiaceae_MAG_02__testmultiplegenomes.RAST.CDS.386 | -
diacylglycerol kinase (n-C16:0) | ATP + 1,2-Diacyl-sn-glycerol dihexadecanoyl => ADP + 1,2-dihexadecanoyl-sn-glycerol 3-phosphate | cytosol_0 | 2.7.1.107 | Tepidimicrobiaceae_MAG_02__testmultiplegenomes.RAST.CDS.439 | -
CDP-diacylglycerol synthetase (n-C16:0) | CTP + 1,2-dihexadecanoyl-sn-glycerol 3-phosphate => PPi + H+ + CDP-1,2-dihexadecanoylglycerol | cytosol_0 | 2.7.7.41 | Tepidimicrobiaceae_MAG_02__testmultiplegenomes.RAST.CDS.2713 | -
Phosphatidylglycerol synthase (n-C16:0) | Glycerol-3-phosphate + CDP-1,2-dihexadecanoylglycerol <=> CMP + Phosphatidylglycerophosphate dihexadecanoyl | cytosol_0 | 2.7.8.5 | Tepidimicrobiaceae_MAG_02__testmultiplegenomes.RAST.CDS.386 or Tepidimicrobiaceae_MAG_02__testmultiplegenomes.RAST.CDS.2469 or Tepidimicrobiaceae_MAG_02__testmultiplegenomes.RAST.CDS.2078 | -
Undecaprenyl-diphospho-N-acetylmuramoyl-(N-acetylglucosamine)- | ATP + NH3 + Undecaprenyl-diphospho-N-acetylmuramoyl-(N-acetylglucosamine)-L-alanyl-D-glutamyl-L-lysyl-D-alanyl-D-alanine => ADP + Phosphate + H+ + Undecaprenyl-diphospho-N-acetylmuramoyl-(N-acetylglucosamine)-L-alanyl-D-glutaminyl-L-lysyl-D-alanyl-D-alanine | cytosol_0 | 6.3.1.2 | Tepidimicrobiaceae_MAG_02__testmultiplegenomes.RAST.CDS.1703 | -
11-methyl-3-hydroxy-dodecanoyl-ACP hydro-lyase | 11-methyl-3-hydroxy-dodecanoyl-ACP <=> H2O + 11-methyl-trans-dodec-2-enoyl-ACP | cytosol_0 | 4.2.1.0 | Tepidimicrobiaceae_MAG_02__testmultiplegenomes.RAST.CDS.841 | -
guanylate kinase (GMP:dATP) | H+ + dATP + GMP <=> GDP + dADP | cytosol_0 | - | Tepidimicrobiaceae_MAG_02__testmultiplegenomes.RAST.CDS.166 | -
RNA transcription | => RNA transcription | cytosol_0 | - | (Tepidimicrobiaceae_MAG_02__testmultiplegenomes.RAST.CDS.1764 or Tepidimicrobiaceae_MAG_02__testmultiplegenomes.RAST.CDS.1765) and (Tepidimicrobiaceae_MAG_02__testmultiplegenomes.RAST.CDS.1387 or Tepidimicrobiaceae_MAG_02__testmultiplegenomes.RAST.CDS.72) and Tepidimicrobiaceae_MAG_02__testmultiplegenomes.RAST.CDS.1483 and Tepidimicrobiaceae_MAG_02__testmultiplegenomes.RAST.CDS.2809 and (Tepidimicrobiaceae_MAG_02__testmultiplegenomes.RAST.CDS.1764 or Tepidimicrobiaceae_MAG_02__testmultiplegenomes.RAST.CDS.1765) and Tepidimicrobiaceae_MAG_02__testmultiplegenomes.RAST.CDS.591 and (Tepidimicrobiaceae_MAG_02__testmultiplegenomes.RAST.CDS.479 or Tepidimicrobiaceae_MAG_02__testmultiplegenomes.RAST.CDS.450) | -
3-hydroxyacyl-[acyl-carrier-protein] dehydratase (n-C12:1) | (R)-3-hydroxy-cis-dodec-5-enoyl-[acyl-carrier protein] <=> H2O + trans-3-cis-5-dodecenoyl-[acyl-carrier protein] | cytosol_0 | 4.2.1.61 | Tepidimicrobiaceae_MAG_02__testmultiplegenomes.RAST.CDS.841 | -
murein D,D-carboxypeptidase (murein5p4p) (periplasm) | H2O + two linked disacharide pentapeptide and tetrapeptide murein units (uncrosslinked, middle of chain) <=> D-Alanine + two linked disacharide tetrapeptide murein units (uncrosslinked, middle of chain) | cytosol_0 | 3.4.16.4 | Tepidimicrobiaceae_MAG_02__testmultiplegenomes.RAST.CDS.2125 or Tepidimicrobiaceae_MAG_02__testmultiplegenomes.RAST.CDS.2119 or Tepidimicrobiaceae_MAG_02__testmultiplegenomes.RAST.CDS.101 or Tepidimicrobiaceae_MAG_02__testmultiplegenomes.RAST.CDS.1526 or Tepidimicrobiaceae_MAG_02__testmultiplegenomes.RAST.CDS.2790 | -
UDP-N-acetylmuramoyl-L-alanyl-D-gamma-glutamyl-meso-2,6-diaminopimelate-D-alanine L,D-carboxypeptidase | H2O + UDP-N-acetylmuramoyl-L-alanyl-D-gamma-glutamyl-meso-2,6-diaminopimelate-D-alanine <=> D-Alanine + UDP-N-acetylmuramoyl-L-alanyl-D-gamma-glutamyl-meso-2-6-diaminopimelate | cytosol_0 | - | Tepidimicrobiaceae_MAG_02__testmultiplegenomes.RAST.CDS.1105 | -
murein D,D-carboxypeptidase (murein5px4p) (periplasm) | H2O + two disacharide linked murein units, pentapeptide crosslinked tetrapeptide (A2pm->D-ala) (middle of chain) <=> D-Alanine + two disacharide linked murein units, tetrapeptide corsslinked tetrapeptide (A2pm->D-ala) (middle of chain) | cytosol_0 | 3.4.16.4 | Tepidimicrobiaceae_MAG_02__testmultiplegenomes.RAST.CDS.2119 or Tepidimicrobiaceae_MAG_02__testmultiplegenomes.RAST.CDS.2125 or Tepidimicrobiaceae_MAG_02__testmultiplegenomes.RAST.CDS.2790 or Tepidimicrobiaceae_MAG_02__testmultiplegenomes.RAST.CDS.1526 or Tepidimicrobiaceae_MAG_02__testmultiplegenomes.RAST.CDS.101 | -